beta-Alanine metabolism - Staphylococcus aureus subsp. aureus ECT-R 2 (MSSA)
KEGG pathway suc00410
Organism: Staphylococcus aureus subsp. aureus ECT-R 2 (MSSA) (Prokaryotes > Bacteria > Bacilli > Staphylococcus)
Projected from a reference pathway through KEGG orthologs, so not all of it need apply to this organism.
Class: Metabolism > Metabolism of other amino acids

[Reactions]
- beta-Alanine <=> 3-Oxopropanoate. beta-Alanine + 2-Oxoglutarate <=> 3-Oxopropanoate + L-Glutamate (R00908, EC 2.6.1.19). Catalysed by 4-aminobutyrate aminotransferase: ECTR2_2458.
- beta-Alanine => Pantothenate. ATP + (R)-Pantoate + beta-Alanine <=> AMP + Diphosphate + Pantothenate (R02473, EC 6.3.2.1). Catalysed by pantoate--beta-alanine ligase: panC (ECTR2_2452).
- L-Aspartate => beta-Alanine. L-Aspartate <=> beta-Alanine + CO2 (R00489, EC 4.1.1.11). Catalysed by aspartate 1-decarboxylase: panD (ECTR2_2451).
- 3-Aminopropanal => beta-Alanine. 3-Aminopropanal + NAD+ + H2O <=> beta-Alanine + NADH + H+ (R00904, EC 1.2.1.3). Catalysed by aldehyde dehydrogenase (NAD+): ECTR2_131, ECTR2_1978.
- 4-Aminobutyraldehyde => 4-Aminobutanoate. 4-Aminobutyraldehyde + NAD+ + H2O <=> 4-Aminobutanoate + NADH + H+ (R02549, EC 1.2.1.3). Catalysed by aldehyde dehydrogenase (NAD+): ECTR2_131, ECTR2_1978.
